Cysteine Metabolism in Homo sapiens
Subsystem of ENGRO 2 (CompBtBs/FalseDiscoveriesAnalysis), a genome-scale metabolic model of Homo sapiens. It holds 6 reactions and 3 genes.
The model file names no subsystems; reactions are grouped by the subsystem or pathway that their identifiers have in BiGG, VMH, KEGG or MetaCyc, so a group may be only a fragment of its pathway.

- AKGc + cysteinec => glutamatec + mercaptopyruvatec in the cytosol. GOT1 (EC 2.6.1.1, 2.6.1.3), encoded by GOT1.
- cyanc + mercaptopyruvatec => Hc + pyruvatec + tcyntc in the cytosol. 3-mercaptopyruvate sulfurtransferase (EC 2.8.1.2), encoded by MPST.
- 3sulfinoalaninec + AKGc + Hc => 3sulfinopyruvatec + glutamatec in the cytosol. 3SALATAc (EC 2.6.1.1), encoded by GOT1.
- 3sulfinopyruvatec + H2Oc => Hc + pyruvatec + sulfitec in the cytosol. 3SPYRSTc (EC 3.13.1), no gene assigned.
- 3sulfinoalaninem + AKGm + Hm => 3sulfinopyruvatem + glutamatem in the mitochondrium. 3SALATAm (EC 2.6.1.1), encoded by GOT2.
- 3sulfinopyruvatem + H2Om => Hm + pyruvatem + sulfitem in the mitochondrium. 3SPYRSTm (EC 3.13.1), no gene assigned.